SRR9220424.asm1 (Gibbons-Lab/2021_microbiome_course_data): Fatty acid synthesis
Organism: an organism or community that the file does not name
4 reactions and 6 genes.
The model file names no subsystems; reactions are grouped by the subsystem or pathway that their identifiers have in BiGG, VMH, KEGG or MetaCyc, so a group may be only a fragment of its pathway.

1. Fatty acid biosynthesis (n-C14:1)
   Dodecanoyl-ACP (n-C12:0ACP) + 2 H+ + Malonyl-[acyl-carrier protein] + NADPH → Acyl carrier protein + CO2 + H2O + NADP+ + Cis-tetradec-7-enoyl-[acyl-carrier protein] (n-C14:1)  (cytosol)
   Genes: (k79_240_34 and k79_240_35 and k79_240_36 and k79_460_10) or (k79_240_34 and k79_240_36 and k79_460_10 and k79_476_1)

2. B-ketoacyl synthetase (octadecanoate), EC 2.3.1.41
   Acetyl-CoA + 23 H+ + 8 Malonyl CoA + 16 NADPH → 8 CO2 + 9 CoA + 7 H2O + 16 NADP+ + Octadecanoate (n-C18:0)  (cytosol)
   Genes: (k79_240_34 and k79_240_35 and k79_240_36) or (k79_240_32 and k79_240_34 and k79_240_35 and k79_240_36)

3. B-ketoacyl synthetase (n-C18:1)
   Acetyl-CoA + 22 H+ + 8 Malonyl CoA + 15 NADPH → 8 CO2 + 9 CoA + 7 H2O + 15 NADP+ + Octadecenoate (n-C18:1)  (cytosol)
   Genes: (k79_240_34 and k79_240_35 and k79_240_36) or (k79_240_32 and k79_240_34 and k79_240_35 and k79_240_36)

4. B-ketoacyl synthetase (n-C16:1)
   Acetyl-CoA + 19 H+ + 7 Malonyl CoA + 13 NADPH → 7 CO2 + 8 CoA + 6 H2O + Hexadecenoate (n-C16:1) + 13 NADP+  (cytosol)
   Genes: (k79_240_34 and k79_240_35 and k79_240_36) or (k79_240_32 and k79_240_34 and k79_240_35 and k79_240_36)

Genes: k79_240_34, k79_240_35, k79_240_36, k79_460_10, k79_476_1, k79_240_32